Organism: Paraprevotella xylaniphila YIT 11841
Category: Metabolite Pathway / Metabolic
Propagated by homology from SMP0000783

## Summary
2,3-Dihydroxybenzoate is created from chorismate through isochorismate and 2,3-dihydroxy-2,3-dihydrobenzoate. The biosynthesis of 2,3-dihydroxybenzoate starts from chorismate being converted into isochorismate through isochorismate synthase entC. The N-terminal isochorismate lyase domain of EntB adds hydrogen to the pyruvate group of isochorismate to create 2,3-dihydro-2,3-dihydroxybenzoate. this latter compound to 2,3-dihydroxybenzoate is then converted by the catalyzation of EntA dehydrogenase. This compound then interacts with L-serine and ATP through the enterobactin synthase protein complex resulting in the production of enterobactin. Enterobactin is exported into the periplasmic space through the enterobactin exporter entS. Enterobactin is then exported into the environment through the outer membrane protein TolC. In the environment, enterobactin reacts with iron to produce ferric enterobactin. It is then imported into the periplasmic space through a ferric enterobactin outer membrane transport complex. Ferric enterobactin continues it's journey and enters the cytoplasm via a ferric enterobactin ABC transporter. Once inside the cytoplasm, ferric enterobactin spontaneously releases the iron ion from the enterobactin. Alternatively, it can react with water through an enterochelin esterase resulting in the release of 2,3-dihydroxybenzoylserine, Fe3+, and hydrogen ions.

Pathway: Biosynthesis of Siderophore Group Nonribosomal Peptides (SMP0378134)